Cardiolipin Biosynthesis CL(8:0/a-13:0/16:0/25:0) (SMP0347575)

Organism: Homo sapiens
Category: Metabolite Pathway / Metabolic

Description
Cardiolipin (CL) is an important component of the inner mitochondrial membrane where it constitutes about 20% of the total lipid composition. It is essential for the optimal function of numerous enzymes that are involved in mitochondrial energy metabolism (Wikipedia). Cardiolipin biosynthesis occurs mainly in the mitochondria, but there also exists an alternative synthesis route for CDP-diacylglycerol that takes place in the endoplasmic reticulum. This second route may supplement this pathway. All membrane-localized enzymes are coloured dark green in the image. First, dihydroxyacetone phosphate (or glycerone phosphate) from glycolysis is used by the cytosolic enzyme glycerol-3-phosphate dehydrogenase [NAD(+)] to synthesize sn-glycerol 3-phosphate. Second, the mitochondrial outer membrane enzyme glycerol-3-phosphate acyltransferase esterifies an acyl-group to the sn-1 position of sn-glycerol 3-phosphate to form 1-acyl-sn-glycerol 3-phosphate (lysophosphatidic acid or LPA). Third, the enzyme 1-acyl-sn-glycerol-3-phosphate acyltransferase converts LPA into phosphatidic acid (PA or 1,2-diacyl-sn-glycerol 3-phosphate) by esterifying an acyl-group to the sn-2 position of the glycerol backbone. PA is then transferred to the inner mitochondrial membrane to continue cardiolipin synthesis. Fourth, magnesium-dependent phosphatidate cytidylyltransferase catalyzes the conversion of PA into CDP-diacylglycerol. Fifth, CDP-diacylglycerol--glycerol-3-phosphate 3-phosphatidyltransferase synthesizes phosphatidylglycerophosphate (PGP). Sixth, phosphatidylglycerophosphatase and protein-tyrosine phosphatase dephosphorylates PGP to form phosphatidylglycerol (PG). Last, cardiolipin synthase catalyzes the synthesis of cardiolipin by transferring a phosphatidyl group from a second CDP-diacylglycerol to PG. It requires a divalent metal cation cofactor.

Reactions among these elements
1. Dihydroxyacetone phosphate + NADH => Glycerol 3-phosphate + NAD; catalysed by Glycerol-3-phosphate dehydrogenase [NAD(+)], cytoplasmic (GPD1)
2. Octanoyl-CoA + Glycerol 3-phosphate => Coenzyme A + LysoPA(8:0/0:0); catalysed by Glycerol-3-phosphate acyltransferase (GPAM)
3. LysoPA(8:0/0:0) + Anteisotridecanoyl-CoA => Coenzyme A + PA(8:0/a-13:0); catalysed by 1-Acyl-sn-glycerol-3-phosphate acyltransferase epsilon

Proteins
Glycerol-3-phosphate dehydrogenase [NAD(+)], cytoplasmic (GPD1, P21695); 1-Acyl-sn-glycerol-3-phosphate acyltransferase epsilon (AGPAT5, Q9NUQ2); Phosphatidate cytidylyltransferase 2 (CDS2, O95674); CDP-diacylglycerol--glycerol-3-phosphate 3-phosphatidyltransferase, mitochondrial (PGS1, Q32NB8); Phosphatidylglycerophosphatase and protein-tyrosine phosphatase 1 (PTPMT1, Q8WUK0); Cardiolipin synthase (CRLS1, Q9UJA2); Glycerol-3-phosphate acyltransferase

Genes in the diagram
GPAM

Metabolites
Anteisotridecanoyl-CoA; CDP-DG(16:0/25:0); Coenzyme A; Cytidine monophosphate; Cytidine triphosphate; Dihydroxyacetone phosphate; Glycerol 3-phosphate; Hydrogen Ion; LysoPA(8:0/0:0); NAD; NADH; Octanoyl-CoA; PA(8:0/a-13:0); PG(16:0/16:0); Phosphate; Pyrophosphate; Water

References
PMID 16678169, PMID 21173190, PMID 22409430, PMID 18238778, PMID 24549054, PMID 7772607, PMID 14702039, PMID 17974005